Transport, Inner Membrane in an organism or community that the file does not name (part 1 of 3)
Subsystem of SRR9220658.asm1 (Gibbons-Lab/2021_microbiome_course_data), a genome-scale metabolic model of an organism or community that the file does not name. It holds 401 reactions and 327 genes.
The model file names no subsystems; reactions are grouped by the subsystem or pathway that their identifiers have in BiGG, VMH, KEGG or MetaCyc, so a group may be only a fragment of its pathway.

1. 1,2 diacylglycerol transport via flipping (periplasm to cytoplasm, n-C14:0) (12DGR140tipp)
   1,2-Diacyl-sn-glycerol (ditetradecanoyl, n-C14:0) [periplasm] => 1,2-Diacyl-sn-glycerol (ditetradecanoyl, n-C14:0) [cytosol]
   MetaNetX MNXR94676

2. 1,2 diacylglycerol transport via flipping (periplasm to cytoplasm, n-C16:0) (12DGR160tipp)
   1,2-Diacyl-sn-glycerol (dihexadecanoyl, n-C16:0) [periplasm] => 1,2-Diacyl-sn-glycerol (dihexadecanoyl, n-C16:0) [cytosol]
   MetaNetX MNXR94678

3. 1,2 diacylglycerol transport via flipping (periplasm to cytoplasm, n-C18:0) (12DGR180tipp)
   1,2-Diacyl-sn-glycerol (dioctadecanoyl, n-C18:0) [periplasm] => 1,2-Diacyl-sn-glycerol (dioctadecanoyl, n-C18:0) [cytosol]
   MetaNetX MNXR94680

4. 1,2 diacylglycerol transport via flipping (periplasm to cytoplasm, n-C18:1) (12DGR181tipp)
   1,2-Diacyl-sn-glycerol (dioctadec-11-enoyl, n-C18:1) [periplasm] => 1,2-Diacyl-sn-glycerol (dioctadec-11-enoyl, n-C18:1) [cytosol]
   MetaNetX MNXR94681

5. (R)-Propane-1,2-diol facilitated transport (periplasm) (12PPDRtpp)
   (R)-Propane-1,2-diol [periplasm] <=> (R)-Propane-1,2-diol [cytosol]
   Genes: k141_167_94
   MetaNetX MNXR94683

6. (S)-Propane-1,2-diol facilitated transport (periplasm) (12PPDStpp)
   (S)-Propane-1,2-diol [periplasm] <=> (S)-Propane-1,2-diol [cytosol]
   Genes: k141_167_94
   MetaNetX MNXR94684

7. 1,4-alpha-D-glucan transport via ABC system (periplasm) (14GLUCANabcpp)
   1,4-alpha-D-glucan [periplasm] + ATP [cytosol] + H2O [cytosol] => 1,4-alpha-D-glucan [cytosol] + ADP [cytosol] + H+ [cytosol] + Phosphate [cytosol]
   Genes: k141_169_27 and k141_169_28 and k141_169_29 and k141_169_30
   MetaNetX MNXR94693

8. 2,3-diaminopropionate transport in via proton symport (23DAPPAt2pp)
   2,3-diaminopropionate [periplasm] + H+ [periplasm] => 2,3-diaminopropionate [cytosol] + H+ [cytosol]
   MetaNetX MNXR94727

9. 2 5 diketo D gluconate transport via proton symport  reversible  periplasm (25DKGLCNt2rpp)
   2,5-diketo-D-gluconate [periplasm] + H+ [periplasm] => 2,5-diketo-D-gluconate [cytosol] + H+ [cytosol]

10. 2-Acyl-sn-glycero-3-phosphatidate (n-C12:0) transporter via facilitated diffusion (periplasm) (2AGPA120tipp)
   2-dodecanoyl-sn-glycerol 3-phosphate [periplasm] => 2-dodecanoyl-sn-glycerol 3-phosphate [cytosol]
   Genes: k141_145_165
   MetaNetX MNXR94743

11. 2-Acyl-sn-glycero-3-phosphatidate (n-C14:1) transporter via facilitated diffusion (periplasm) (2AGPA141tipp)
   2-tetradec-7-enoyl-sn-glycerol 3-phosphate [periplasm] => 2-tetradec-7-enoyl-sn-glycerol 3-phosphate [cytosol]
   Genes: k141_145_165
   MetaNetX MNXR94745

12. 2-Acyl-sn-glycero-3-phosphatidate (n-C16:1) transporter via facilitated diffusion (periplasm) (2AGPA161tipp)
   2-hexadec-9-enoyl-sn-glycerol 3-phosphate [periplasm] => 2-hexadec-9-enoyl-sn-glycerol 3-phosphate [cytosol]
   Genes: k141_145_165
   MetaNetX MNXR94747

13. 2-Acyl-sn-glycero-3-phosphoethanolamine (n-C12:0) transporter via facilitated diffusion (periplasm) (2AGPE120tipp)
   2-Acyl-sn-glycero-3-phosphoethanolamine (n-C12:0) [periplasm] => 2-Acyl-sn-glycero-3-phosphoethanolamine (n-C12:0) [cytosol]
   Genes: k141_145_165
   MetaNetX MNXR94750

14. 2-Acyl-sn-glycero-3-phosphoethanolamine (n-C14:0) transporter via facilitated diffusion (periplasm) (2AGPE140tipp)
   2-Acyl-sn-glycero-3-phosphoethanolamine (n-C14:0) [periplasm] => 2-Acyl-sn-glycero-3-phosphoethanolamine (n-C14:0) [cytosol]
   Genes: k141_145_165
   MetaNetX MNXR94751

15. 2-Acyl-sn-glycero-3-phosphoethanolamine (n-C14:1) transporter via facilitated diffusion (periplasm) (2AGPE141tipp)
   2-Acyl-sn-glycero-3-phosphoethanolamine (n-C14:1) [periplasm] => 2-Acyl-sn-glycero-3-phosphoethanolamine (n-C14:1) [cytosol]
   Genes: k141_145_165
   MetaNetX MNXR94752

16. 2-Acyl-sn-glycero-3-phosphoethanolamine (n-C16:0) transporter via facilitated diffusion (periplasm) (2AGPE160tipp)
   2-Acyl-sn-glycero-3-phosphoethanolamine (n-C16:0) [periplasm] => 2-Acyl-sn-glycero-3-phosphoethanolamine (n-C16:0) [cytosol]
   Genes: k141_145_165
   MetaNetX MNXR94753

17. 2-Acyl-sn-glycero-3-phosphoethanolamine (n-C16:1) transporter via facilitated diffusion (periplasm) (2AGPE161tipp)
   2-Acyl-sn-glycero-3-phosphoethanolamine (n-C16:1) [periplasm] => 2-Acyl-sn-glycero-3-phosphoethanolamine (n-C16:1) [cytosol]
   Genes: k141_145_165
   MetaNetX MNXR94754

18. 2-Acyl-sn-glycero-3-phosphoethanolamine (n-C18:0) transporter via facilitated diffusion (periplasm) (2AGPE180tipp)
   2-Acyl-sn-glycero-3-phosphoethanolamine (n-C18:0) [periplasm] => 2-Acyl-sn-glycero-3-phosphoethanolamine (n-C18:0) [cytosol]
   Genes: k141_145_165
   MetaNetX MNXR94755

19. 2-Acyl-sn-glycero-3-phosphoethanolamine (n-C18:1) transporter via facilitated diffusion (periplasm) (2AGPE181tipp)
   2-Acyl-sn-glycero-3-phosphoethanolamine (n-C18:1) [periplasm] => 2-Acyl-sn-glycero-3-phosphoethanolamine (n-C18:1) [cytosol]
   Genes: k141_145_165
   MetaNetX MNXR94756

20. 2-Acyl-sn-glycero-3-phosphoglycerol (n-C12:0) transporter via facilitated diffusion (periplasm) (2AGPG120tipp)
   2-Acyl-sn-glycero-3-phosphoglycerol (n-C12:0) [periplasm] => 2-Acyl-sn-glycero-3-phosphoglycerol (n-C12:0) [cytosol]
   Genes: k141_145_165
   MetaNetX MNXR94764

21. 2-Acyl-sn-glycero-3-phosphoglycerol (n-C14:0) transporter via facilitated diffusion (periplasm) (2AGPG140tipp)
   2-Acyl-sn-glycero-3-phosphoglycerol (n-C14:0) [periplasm] => 2-Acyl-sn-glycero-3-phosphoglycerol (n-C14:0) [cytosol]
   Genes: k141_145_165
   MetaNetX MNXR94765

22. 2-Acyl-sn-glycero-3-phosphoglycerol (n-C14:1) transporter via facilitated diffusion (periplasm) (2AGPG141tipp)
   2-Acyl-sn-glycero-3-phosphoglycerol (n-C14:1) [periplasm] => 2-Acyl-sn-glycero-3-phosphoglycerol (n-C14:1) [cytosol]
   Genes: k141_145_165
   MetaNetX MNXR94766

23. 2-Acyl-sn-glycero-3-phosphoglycerol (n-C16:0) transporter via facilitated diffusion (periplasm) (2AGPG160tipp)
   2-Acyl-sn-glycero-3-phosphoglycerol (n-C16:0) [periplasm] => 2-Acyl-sn-glycero-3-phosphoglycerol (n-C16:0) [cytosol]
   Genes: k141_145_165
   MetaNetX MNXR94767

24. 2-Acyl-sn-glycero-3-phosphoglycerol (n-C16:1) transporter via facilitated diffusion (periplasm) (2AGPG161tipp)
   2-Acyl-sn-glycero-3-phosphoglycerol (n-C16:1) [periplasm] => 2-Acyl-sn-glycero-3-phosphoglycerol (n-C16:1) [cytosol]
   Genes: k141_145_165
   MetaNetX MNXR94768

25. 2-Acyl-sn-glycero-3-phosphoglycerol (n-C18:0) transporter via facilitated diffusion (periplasm) (2AGPG180tipp)
   2-Acyl-sn-glycero-3-phosphoglycerol (n-C18:0) [periplasm] => 2-Acyl-sn-glycero-3-phosphoglycerol (n-C18:0) [cytosol]
   Genes: k141_145_165
   MetaNetX MNXR94769

26. 2-Acyl-sn-glycero-3-phosphoglycerol (n-C18:1) transporter via facilitated diffusion (periplasm) (2AGPG181tipp)
   2-Acyl-sn-glycero-3-phosphoglycerol (n-C18:1) [periplasm] => 2-Acyl-sn-glycero-3-phosphoglycerol (n-C18:1) [cytosol]
   Genes: k141_145_165
   MetaNetX MNXR94770

27. 2 ketogluconate transporter (2DHGLCNkt_tpp)
   2-Dehydro-D-gluconate [periplasm] + H+ [periplasm] => 2-Dehydro-D-gluconate [cytosol] + H+ [cytosol]
   Genes: k141_82_27
   MetaNetX MNXR94790

28. D Glycerate 2 phosphate phosphate antiporter periplasm (2PGt6pp)
   D-Glycerate 2-phosphate [periplasm] + Phosphate [cytosol] => D-Glycerate 2-phosphate [cytosol] + Phosphate [periplasm]
   Genes: k141_96_9
   MetaNetX MNXR94825

29. H+/Isovalerate symport (periplasm) (3MBt2pp)
   3-Methylbutanoic acid [periplasm] + H+ [periplasm] => 3-Methylbutanoic acid [cytosol] + H+ [cytosol]
   Genes: k141_169_62
   MetaNetX MNXR94916

30. Na+/Isovalerate symport (periplasm) (3MBt4pp)
   3-Methylbutanoic acid [periplasm] + Sodium [periplasm] => 3-Methylbutanoic acid [cytosol] + Sodium [cytosol]
   Genes: k141_169_62
   MetaNetX MNXR94917

31. 3OXOADPt LPAREN pp RPAREN (3OXOADPt_pp)
   3-Oxoadipate [periplasm] + H+ [periplasm] => 3-Oxoadipate [cytosol] + H+ [cytosol]
   Genes: k141_26_1
   MetaNetX MNXR94969

32. 3 Phospho D glycerate phosphate antiporter periplasm (3PGt6pp)
   3-Phospho-D-glycerate [periplasm] + Phosphate [cytosol] => 3-Phospho-D-glycerate [cytosol] + Phosphate [periplasm]
   Genes: k141_96_9
   MetaNetX MNXR94972

33. P-aminobenzoyl glutamate:H+ symporter (4ABZGLUtr)
   4-aminobenzoyl-glutamate [periplasm] + H+ [periplasm] => 4-aminobenzoyl-glutamate [cytosol] + H+ [cytosol]
   Genes: k141_27_73

34. 4 hydroxyphenylacetate transport in via proton symport periplasm (4HOXPACt2pp)
   4-Hydroxyphenylacetate [periplasm] + H+ [periplasm] => 4-Hydroxyphenylacetate [cytosol] + H+ [cytosol]
   Genes: k141_168_108
   MetaNetX MNXR95020

35. 4 hydroxyphenylacetate transport in via proton symport periplasm (4HOXPACt2pp_1)
   4 Hydroxyphenylacetic acid C8H8O3 [periplasm] + H+ [periplasm] => 4 Hydroxyphenylacetic acid C8H8O3 [cytosol] + H+ [cytosol]
   Genes: k141_168_108
   MetaNetX MNXR137948

36. 4-hydroxy-L-threonine transport (4HTHRtrpp)
   4-Hydroxy-L-threonine [periplasm] + H+ [periplasm] => 4-Hydroxy-L-threonine [cytosol] + H+ [cytosol]
   Genes: k141_123_103
   MetaNetX MNXR95026

37. 5-Dehydro-D-gluconate transport via proton symport, reversible (periplasm) (5DGLCNt2rpp)
   5-Dehydro-D-gluconate [periplasm] + H+ [periplasm] => 5-Dehydro-D-gluconate [cytosol] + H+ [cytosol]
   Genes: k141_191_9
   Rhea 28819, 28820; MetaNetX MNXR95066

38. 5-Methylthio-D-ribose transport via proton symport (periplasm) (5MTRtpp)
   5-Methylthio-D-ribose [periplasm] + H+ [periplasm] => 5-Methylthio-D-ribose [cytosol] + H+ [cytosol]
   MetaNetX MNXR95090

39. Acetoacetate transport via proton symport  (periplasm) (ACACt2pp)
   Acetoacetate [periplasm] + H+ [periplasm] => Acetoacetate [cytosol] + H+ [cytosol]
   Genes: k141_96_28
   MetaNetX MNXR95207

40. Acetaldehyde reversible transport (periplasm) (ACALDtpp)
   Acetaldehyde [periplasm] <=> Acetaldehyde [cytosol]
   Genes: none (spontaneous)
   MetaNetX MNXR95212

41. N-acetylneuraminate proton symport (periplasm) (ACNAMt2pp)
   N-Acetylneuraminate [periplasm] + H+ [periplasm] => N-Acetylneuraminate [cytosol] + H+ [cytosol]
   Genes: k141_123_201
   Rhea 28987, 28988; MetaNetX MNXR95291

42. Citrate transport via sodium symport  periplasm (ACONCt4pp)
   Cis-Aconitate [periplasm] + Sodium [periplasm] => Cis-Aconitate [cytosol] + Sodium [cytosol]

43. O-Acetyl-L-serine export via facilitated transport (ACSERtpp)
   O-Acetyl-L-serine [cytosol] => O-Acetyl-L-serine [periplasm]
   Genes: k141_140_14 or k141_26_10
   Rhea 29659, 29660; MetaNetX MNXR95416

44. Acetate reversible transport via proton symport (periplasm) (ACt2rpp)
   Acetate [periplasm] + H+ [periplasm] => Acetate [cytosol] + H+ [cytosol]
   Genes: k141_168_177 or k141_169_62
   MetaNetX MNXR95429

45. Na+/Acetate symport (periplasm) (ACt4pp)
   Acetate [periplasm] + Sodium [periplasm] => Acetate [cytosol] + Sodium [cytosol]
   Genes: k141_169_62
   MetaNetX MNXR95430

46. Acetate transport in via proton symport (ACt5pp)
   Acetate [periplasm] + 2 H+ [periplasm] => Acetate [cytosol] + 2 H+ [cytosol]
   Genes: k141_33_8

47. Adenine transport via proton symport (reversible) (periplasm) (ADEt2rpp)
   Adenine [periplasm] + H+ [periplasm] => Adenine [cytosol] + H+ [cytosol]
   Genes: k141_113_3 or k141_144_17 or k141_82_49
   Rhea 28719, 28720; MetaNetX MNXR95446

48. Adenosine transport in via proton symport (periplasm) (ADNt2pp)
   Adenosine [periplasm] + H+ [periplasm] => Adenosine [cytosol] + H+ [cytosol]
   Genes: k141_145_11 or k141_146_97
   Rhea 29987, 29988; MetaNetX MNXR95461

49. AEP transport via ABC system periplasm (AEPabcpp)
   2-Aminoethylphosphonate [periplasm] + ATP [cytosol] + H2O [cytosol] => 2-Aminoethylphosphonate [cytosol] + ADP [cytosol] + H+ [cytosol] + Phosphate [cytosol]
   Genes: k141_146_78 or (k141_168_232 and k141_209_58) or (k141_169_94 and k141_169_95 and k141_169_96)
   Rhea 32775, 32776; MetaNetX MNXR95498

50. Aminoimidazole riboside facilitated transport periplasm (AIRStpp)
   Aminoimidazole-riboside [periplasm] <=> Aminoimidazole-riboside [cytosol]
   MetaNetX MNXR95648

51. 2-oxoglutarate reversible transport via symport (periplasm) (AKGt2rpp)
   2-Oxoglutarate [periplasm] + H+ [periplasm] => 2-Oxoglutarate [cytosol] + H+ [cytosol]
   Genes: k141_26_1
   Rhea 29011, 29012; MetaNetX MNXR95661

52. D-alanyl-D-alanine (DalaDala) transport via ABC system (periplasm) (ALAALAabcpp)
   D-Alanyl-D-alanine [periplasm] + ATP [cytosol] + H2O [cytosol] => ADP [cytosol] + D-Alanyl-D-alanine [cytosol] + H+ [cytosol] + Phosphate [cytosol]
   Genes: (k141_32_10 and k141_32_11 and k141_32_7 and k141_32_9) or (k141_32_10 and k141_32_11 and k141_32_7 and k141_32_8 and k141_32_9) or (k141_33_24 and k141_33_25 and k141_33_26 and k141_33_27 and k141_33_28)
   MetaNetX MNXR95677

53. Allantoin transport in via proton symport (periplasm) (ALLTNt2rpp)
   Allantoin [periplasm] + H+ [periplasm] => Allantoin [cytosol] + H+ [cytosol]
   Genes: k141_195_2
   MetaNetX MNXR95770

54. D-allose transport via ABC system (periplasm) (ALLabcpp)
   D-Allose [periplasm] + ATP [cytosol] + H2O [cytosol] => ADP [cytosol] + D-Allose [cytosol] + H+ [cytosol] + Phosphate [cytosol]
   Genes: k141_82_85 and k141_82_86 and k141_96_102
   MetaNetX MNXR95775

55. Ampicilin transport  periplasm (APCtpp)
   Ampicillin [periplasm] => Ampicillin [cytosol]

56. L-asparagine reversible transport via proton symport (periplasm) (ASNt2rpp)
   L-Asparagine [periplasm] + H+ [periplasm] => L-Asparagine [cytosol] + H+ [cytosol]
   Genes: k141_27_143
   MetaNetX MNXR96066

57. Arsenite efflux via ATP hydrolysis (periplasm) (ASO3t8pp), EC 3.6.3.16
   Arsenite [cytosol] + ATP [cytosol] + H2O [cytosol] => ADP [cytosol] + Arsenite [periplasm] + H+ [cytosol] + Phosphate [cytosol]
   Genes: k141_63_27
   Rhea 11348, 11349; MetaNetX MNXR96072

58. Arsenate reversible transport via symport (periplasm) (ASO4rt2rpp)
   Arsenate [periplasm] + H+ [periplasm] => Arsenate [cytosol] + H+ [cytosol]
   Genes: k141_137_18 or k141_63_39
   MetaNetX MNXR96074

59. L-aspartate transport via ABC system (periplasm) (ASPabcpp), EC 3.6.3.21
   L-Aspartate [periplasm] + ATP [cytosol] + H2O [cytosol] => ADP [cytosol] + L-Aspartate [cytosol] + H+ [cytosol] + Phosphate [cytosol]
   Genes: (k141_118_79 and k141_118_80 and k141_118_81 and k141_118_82) or (k141_123_245 and k141_123_246 and k141_123_247 and k141_123_248)
   Rhea 29039, 29040; MetaNetX MNXR96103

60. L-aspartate uptake via facillitated diffusion (ASPtpp)
   L-Aspartate [periplasm] <=> L-Aspartate [cytosol]
   Genes: k141_142_30

61. Succinate:aspartate antiporter (periplasm) (SUCASPtpp)
   L-Aspartate [periplasm] + Succinate [cytosol] <=> L-Aspartate [cytosol] + Succinate [periplasm]
   Genes: k141_118_112 or k141_169_114 or k141_169_129
   Rhea 29343, 29344; MetaNetX MNXR104611

62. Succinate transport via diffusion in (periplasm) (SUCCt1pp)
   Succinate [periplasm] <=> Succinate [cytosol]
   Genes: k141_142_30

63. Citrate transport via succinate antiport (periplasm) (CITt7pp)
   Citrate [periplasm] + Succinate [cytosol] => Citrate [cytosol] + Succinate [periplasm]
   Genes: k141_118_121
   Rhea 28835, 28836; MetaNetX MNXR96752

64. Succinate transport via proton symport (2 H) (periplasm) (SUCCt2_2pp)
   2 H+ [periplasm] + Succinate [periplasm] => 2 H+ [cytosol] + Succinate [cytosol]
   Genes: k141_168_177 or k141_33_8
   Rhea 29303, 29304; MetaNetX MNXR104620

65. Succinate:fumarate antiporter (periplasm) (SUCFUMtpp)
   Fumarate [periplasm] + Succinate [cytosol] <=> Fumarate [cytosol] + Succinate [periplasm]
   Genes: k141_118_112 or k141_169_114 or k141_169_129
   Rhea 29323, 29324; MetaNetX MNXR104633

66. Fumarate transport via diffusion in (periplasm) (FUMt1pp)
   Fumarate [periplasm] <=> Fumarate [cytosol]
   Genes: k141_142_30

67. Succintate transport via proton symport (3 H) (periplasm) (SUCCt2_3pp)
   3 H+ [periplasm] + Succinate [periplasm] => 3 H+ [cytosol] + Succinate [cytosol]
   Genes: k141_169_114 or k141_169_129
   MetaNetX MNXR104621

68. Succinate:malate antiporter (periplasm) (SUCMALtpp)
   L-Malate [periplasm] + Succinate [cytosol] <=> L-Malate [cytosol] + Succinate [periplasm]
   Genes: k141_118_112 or k141_169_114 or k141_169_129
   Rhea 29327, 29328; MetaNetX MNXR97456

69. Succinate:D-tartrate antiporter (periplasm) (SUCTARTtpp)
   Succinate [cytosol] + D-tartrate [periplasm] <=> Succinate [periplasm] + D-tartrate [cytosol]
   Genes: k141_169_114
   Rhea 34763, 34764; MetaNetX MNXR104642

70. Tartrate/succinate antiporter (periplasm) (TARTRt7pp)
   Succinate [cytosol] + L-tartrate [periplasm] <=> Succinate [periplasm] + L-tartrate [cytosol]
   Genes: k141_123_53
   Rhea 29259, 29260; MetaNetX MNXR104723

71. Aspartate transport via proton symport (2 H) (periplasm) (ASPt2_2pp)
   L-Aspartate [periplasm] + 2 H+ [periplasm] => L-Aspartate [cytosol] + 2 H+ [cytosol]
   Genes: k141_33_8
   Rhea 29287, 29288; MetaNetX MNXR96104

72. L-asparate transport via proton symport (3 H) (periplasm) (ASPt2_3pp)
   L-Aspartate [periplasm] + 3 H+ [periplasm] => L-Aspartate [cytosol] + 3 H+ [cytosol]
   Genes: k141_169_114 or k141_169_129
   MetaNetX MNXR96105

73. L-aspartate transport in via proton symport (periplasm) (ASPt2pp)
   L-Aspartate [periplasm] + H+ [periplasm] => L-Aspartate [cytosol] + H+ [cytosol]
   Genes: k141_169_72
   MetaNetX MNXR96106

74. Beta-alanine transport in via proton symport (periplasm) (BALAt2pp)
   Beta-Alanine [periplasm] + H+ [periplasm] => Beta-Alanine [cytosol] + H+ [cytosol]
   Genes: k141_145_335 or k141_184_51 or k141_191_62
   Rhea 29459, 29460; MetaNetX MNXR96212

75. Butanesulfonate transport via ABC system (periplasm) (BUTSO3abcpp)
   ATP [cytosol] + Butanesulfonate [periplasm] + H2O [cytosol] => ADP [cytosol] + Butanesulfonate [cytosol] + H+ [cytosol] + Phosphate [cytosol]
   Genes: k141_161_124 or k141_203_125 or (k141_161_124 and k141_161_127) or (k141_203_124 and k141_203_125) or (k141_161_124 and k141_161_126 and k141_161_127) or (k141_203_124 and k141_203_125 and k141_203_126)
   MetaNetX MNXR96350

76. Butyrate transport via proton symport, reversible (periplasm) (BUTt2rpp)
   Butyrate (n-C4:0) [periplasm] + H+ [periplasm] => Butyrate (n-C4:0) [cytosol] + H+ [cytosol]
   Genes: k141_169_62 or k141_96_28
   MetaNetX MNXR96353

77. Butyrate transport via sodium symport (periplasm) (BUTt4pp)
   Butyrate (n-C4:0) [periplasm] + Sodium [periplasm] => Butyrate (n-C4:0) [cytosol] + Sodium [cytosol]
   Genes: k141_169_62
   MetaNetX MNXR96354

78. Benzoate transport in via proton symport (periplasm) (BZt1pp)
   Benzoate [periplasm] + H+ [periplasm] => Benzoate [cytosol] + H+ [cytosol]
   Genes: k141_203_134
   MetaNetX MNXR96371

79. Benzoate transport in via proton symport  2H (BZt2_pp)
   Benzoate [periplasm] + 2 H+ [periplasm] => Benzoate [cytosol] + 2 H+ [cytosol]
   Genes: k141_33_8

80. Calcium transport via ABC system (periplasm) (CA2abcpp), EC 3.6.3.8
   ATP [cytosol] + Calcium [periplasm] + H2O [cytosol] => ADP [cytosol] + Calcium [cytosol] + H+ [cytosol] + Phosphate [cytosol]
   Genes: k141_191_31
   Rhea 18105, 18106; MetaNetX MNXR96434

81. L-Cysteinylglycine (Cys-Gly) transport via ABC system (periplasm) (CGLYabcpp)
   ATP [cytosol] + Cys Gly [periplasm] + H2O [cytosol] => ADP [cytosol] + Cys Gly [cytosol] + H+ [cytosol] + Phosphate [cytosol]
   Genes: k141_33_24 and k141_33_25 and k141_33_26 and k141_33_27 and k141_33_28
   MetaNetX MNXR96656

82. Citrate proton symport periplasm (CITt_kt)
   Citrate [periplasm] + H+ [periplasm] => Citrate [cytosol] + H+ [cytosol]
   Genes: k141_26_1 or k141_93_376
   Rhea 32123, 32124; MetaNetX MNXR96746

83. Chloramphenicol transport via diffusion  periplasm to cytosol (CMt2ppi)
   Chloramphenicol [periplasm] => Chloramphenicol [cytosol]

84. CO2 transporter via diffusion (periplasm) (CO2tpp)
   CO2 [periplasm] <=> CO2 [cytosol]
   Genes: none (spontaneous)
   MetaNetX MNXR96810

85. Coprogen transport via ABC system (periplasm) (CPGNabcpp)
   ATP [cytosol] + Coprogen [periplasm] + H2O [cytosol] => ADP [cytosol] + Coprogen [cytosol] + H+ [cytosol] + Phosphate [cytosol]
   Genes: k141_168_314 and k141_168_315 and k141_168_316
   MetaNetX MNXR96873

86. Creatine transport via proton symport  reversible  periplasm (CREATtpp)
   Creatine cytosol [periplasm] + H+ [periplasm] => Creatine cytosol [cytosol] + H+ [cytosol]
   Genes: k141_169_101

87. L-carnitine transport via ABC system (periplasm) (CRNabcpp)
   ATP [cytosol] + L-Carnitine [periplasm] + H2O [cytosol] => ADP [cytosol] + L-Carnitine [cytosol] + H+ [cytosol] + Phosphate [cytosol]
   Genes: (k141_145_317 and k141_145_318) or (k141_96_121 and k141_96_122) or (k141_145_316 and k141_145_317 and k141_145_318)
   Rhea 38719, 38720; MetaNetX MNXR96905

88. L-carnitine outward transport (H+ antiport) (CRNt2rpp)
   L-Carnitine [periplasm] + H+ [periplasm] => L-Carnitine [cytosol] + H+ [cytosol]
   Genes: k141_169_101
   MetaNetX MNXR96907

89. Carnitine/butyrobetaine antiporter (periplasm) (CRNt7pp)
   L-Carnitine [periplasm] + Gamma-butyrobetaine [cytosol] => L-Carnitine [cytosol] + Gamma-butyrobetaine [periplasm]
   Genes: k141_168_207
   Rhea 29427, 29428; MetaNetX MNXR96908

90. Cytosine transport in via proton symport (periplasm) (CSNt2pp)
   Cytosine [periplasm] + H+ [periplasm] => Cytosine [cytosol] + H+ [cytosol]
   Genes: k141_203_151
   Rhea 29935, 29936; MetaNetX MNXR96929

91. Crotonobetaine transport via ABC system (periplasm) (CTBTabcpp)
   ATP [cytosol] + Crotonobetaine [periplasm] + H2O [cytosol] => ADP [cytosol] + Crotonobetaine [cytosol] + H+ [cytosol] + Phosphate [cytosol]
   Genes: k141_145_316 and k141_145_317 and k141_145_318
   MetaNetX MNXR96938

92. Cronobetaine outward transport (H+ antiport) (CTBTt2rpp)
   Crotonobetaine [periplasm] + H+ [periplasm] <=> Crotonobetaine [cytosol] + H+ [cytosol]
   Genes: k141_169_101
   MetaNetX MNXR96939

93. Copper transport via ABC system (periplasm) (CUabcpp), EC 3.6.3.4
   ATP [cytosol] + Copper [periplasm] + H2O [cytosol] => ADP [cytosol] + Copper [cytosol] + H+ [cytosol] + Phosphate [cytosol]
   Genes: k141_203_11 or (k141_93_251 and k141_93_252)
   Rhea 10376, 10377; MetaNetX MNXR96952

94. Cyanate transport via proton symport  periplasm (CYANt2pp)
   Hydrogen cyanide [periplasm] + H+ [periplasm] => Hydrogen cyanide [cytosol] + H+ [cytosol]
   Genes: k141_203_146 or k141_93_178

95. Cyanate transport via proton symport (periplasm) (CYNTt2pp)
   Cyanate [periplasm] + H+ [periplasm] => Cyanate [cytosol] + H+ [cytosol]
   Genes: k141_203_146
   Rhea 29231, 29232; MetaNetX MNXR96962

96. D-cysteine uptake via ABC system (periplasm) (CYSDabcpp)
   ATP [cytosol] + D-Cysteine [periplasm] + H2O [cytosol] => ADP [cytosol] + D-Cysteine [cytosol] + H+ [cytosol] + Phosphate [cytosol]
   MetaNetX MNXR96996

97. Cytidine transport in via proton symport (periplasm) (CYTDt2pp)
   Cytidine [periplasm] + H+ [periplasm] => Cytidine [cytosol] + H+ [cytosol]
   Genes: k141_145_11 or k141_146_97
   Rhea 29983, 29984; MetaNetX MNXR97044

98. Co transport via diffusion (periplasm to cytosol) (Cotpp)
   Carbon monoxide [periplasm] <=> Carbon monoxide [cytosol]
   Genes: none (spontaneous)
   MetaNetX MNXR96863

99. Deoxyadenosine transport in via proton symport (periplasm) (DADNt2pp)
   Deoxyadenosine [periplasm] + H+ [periplasm] => Deoxyadenosine [cytosol] + H+ [cytosol]
   Genes: k141_145_11 or k141_146_97
   Rhea 29979, 29980; MetaNetX MNXR97080

100. D-alanine transport via ABC peptide transporter (DALAabcpp)
   D-Alanine [periplasm] + ATP [cytosol] + H2O [cytosol] => ADP [cytosol] + D-Alanine [cytosol] + H+ [cytosol] + Phosphate [cytosol]
   Genes: k141_63_100 and k141_63_94 and k141_63_97 and k141_63_98 and k141_63_99

101. D-alanine transport in via proton symport (periplasm) (DALAt2pp)
   D-Alanine [periplasm] + H+ [periplasm] => D-Alanine [cytosol] + H+ [cytosol]
   Genes: k141_184_51 or k141_191_62
   Rhea 28903, 28904; MetaNetX MNXR97135

102. M-diaminopimelic acid ABC transport (periplasm) (DAPabcpp)
   Meso-2,6-Diaminoheptanedioate [periplasm] + ATP [cytosol] + H2O [cytosol] => Meso-2,6-Diaminoheptanedioate [cytosol] + ADP [cytosol] + H+ [cytosol] + Phosphate [cytosol]
   Genes: k141_93_306
   MetaNetX MNXR97146

103. Deoxycytidine transport in via proton symport (periplasm) (DCYTt2pp)
   Deoxycytidine [periplasm] + H+ [periplasm] => Deoxycytidine [cytosol] + H+ [cytosol]
   Genes: k141_145_11 or k141_146_97
   Rhea 29975, 29976; MetaNetX MNXR97209

104. 2-dehydro-3-deoxy-D-gluconate transport via proton symport, reversible (periplasm) (DDGLCNt2rpp)
   2-Dehydro-3-deoxy-D-gluconate [periplasm] + H+ [periplasm] => 2-Dehydro-3-deoxy-D-gluconate [cytosol] + H+ [cytosol]
   Genes: k141_167_38
   Rhea 29943, 29944; MetaNetX MNXR138207

105. Deoxyguanosine transport in via proton symport (periplasm) (DGSNt2pp)
   Deoxyguanosine [periplasm] + H+ [periplasm] => Deoxyguanosine [cytosol] + H+ [cytosol]
   Genes: k141_145_11
   MetaNetX MNXR97325

106. Dihydroxyacetone transport via facilitated diffusion (periplasm) (DHAtpp)
   Dihydroxyacetone [periplasm] <=> Dihydroxyacetone [cytosol]
   MetaNetX MNXR97367

107. Deoxyinosine transport in via proton symport (periplasm) (DINSt2pp)
   Deoxyinosine [periplasm] + H+ [periplasm] => Deoxyinosine [cytosol] + H+ [cytosol]
   Genes: k141_145_11
   Rhea 29971, 29972; MetaNetX MNXR97465

108. Deoxy D ribose transport via proton symport periplasm (DRIBtpp)
   Deoxyribose [periplasm] + H+ [periplasm] => Deoxyribose [cytosol] + H+ [cytosol]
   Genes: k141_145_197
   MetaNetX MNXR97784

109. D-serine transport in via proton symport (periplasm) (DSERt2pp)
   H+ [periplasm] + D-Serine [periplasm] => H+ [cytosol] + D-Serine [cytosol]
   Genes: k141_184_51 or k141_191_62
   MetaNetX MNXR97798

110. Deoxyuridine transport in via proton symport (periplasm) (DURIt2pp)
   Deoxyuridine [periplasm] + H+ [periplasm] => Deoxyuridine [cytosol] + H+ [cytosol]
   Genes: k141_145_11 or k141_146_97
   Rhea 29967, 29968; MetaNetX MNXR97820

111. D-xylonate reversible tranposrt (periplasm) (DXYLONtpp)
   D-Xylonate [periplasm] <=> D-Xylonate [cytosol]

112. 1-deoxy-d-xyluose transport (DXYLUDtpp)
   1-deoxy-D-xylulose [periplasm] + H+ [periplasm] => 1-deoxy-D-xylulose [cytosol] + H+ [cytosol]
   MetaNetX MNXR97834

113. D-lactate transport via proton symport (periplasm) (D_LACt2pp)
   H+ [periplasm] + D-Lactate [periplasm] => H+ [cytosol] + D-Lactate [cytosol]
   Genes: k141_137_37 or k141_39_58
   MetaNetX MNXR97838

114. Ethanolamine transport in via proton symport (ETHAt2pp)
   Ethanolamine [periplasm] + H+ [periplasm] => Ethanolamine [cytosol] + H+ [cytosol]
   Genes: k141_146_57
   MetaNetX MNXR97975

115. Ethanesulfonate transport via ABC system (periplasm) (ETHSO3abcpp)
   ATP [cytosol] + Ethanesulfonate [periplasm] + H2O [cytosol] => ADP [cytosol] + Ethanesulfonate [cytosol] + H+ [cytosol] + Phosphate [cytosol]
   Genes: k141_161_124 or k141_203_125 or (k141_161_124 and k141_161_127) or (k141_203_124 and k141_203_125) or (k141_161_124 and k141_161_126 and k141_161_127) or (k141_203_124 and k141_203_125 and k141_203_126)
   MetaNetX MNXR97977

116. Ethanol reversible transport via diffusion (periplasm) (ETOHtrpp)
   Ethanol [periplasm] <=> Ethanol [cytosol]
   Genes: none (spontaneous)
   Rhea 35267, 35268; MetaNetX MNXR97980

117. Fructose-6-phosphate transport via phosphate antiport (periplasm) (F6Pt6_2pp)
   D-Fructose 6-phosphate [periplasm] + 2 Phosphate [cytosol] => D-Fructose 6-phosphate [cytosol] + 2 Phosphate [periplasm]
   Genes: k141_82_1
   MetaNetX MNXR99079

118. Fatty-acid--CoA ligase (butanoate transport via vectoral Co-A coupling) (FACOAL40t2pp)
   ATP [cytosol] + Butyrate (n-C4:0) [periplasm] + Coenzyme A [cytosol] + H+ [periplasm] => AMP [cytosol] + Butanoyl-CoA [cytosol] + H+ [cytosol] + Diphosphate [cytosol]
   Genes: k141_168_204
   MetaNetX MNXR99201

119. Fatty-acid--CoA ligase (isovalerate transport via vectoral Co-A coupling) (FACOAL50It2pp)
   3-Methylbutanoic acid [periplasm] + ATP [cytosol] + Coenzyme A [cytosol] + H+ [periplasm] => AMP [cytosol] + H+ [cytosol] + Isovaleryl-CoA [cytosol] + Diphosphate [cytosol]
   Genes: k141_168_204
   MetaNetX MNXR99202

120. Fatty-acid--CoA ligase (pentanoate / valerate transport via vectoral Co-A coupling) (FACOAL50t2pp)
   ATP [cytosol] + Coenzyme A [cytosol] + H+ [periplasm] + Pentanoate [periplasm] => AMP [cytosol] + H+ [cytosol] + Diphosphate [cytosol] + Pentanoyl-CoA [cytosol]
   Genes: k141_168_204 or k141_93_193 or k141_93_91
   MetaNetX MNXR99203

121. FAD transporter, periplasm (FADt)
   Flavin adenine dinucleotide oxidized [cytosol] => Flavin adenine dinucleotide oxidized [periplasm]
   Genes: k141_93_379

122. Formaldehyde transport via diffusion (periplasm) (FALDtpp)
   Formaldehyde [periplasm] <=> Formaldehyde [cytosol]
   Genes: none (spontaneous)
   MetaNetX MNXR99238

123. Iron (III) transport via ABC system (GTP) (periplasm) (FE3Gabcpp)
   Iron (Fe3+) [periplasm] + GTP [cytosol] + H2O [cytosol] => Iron (Fe3+) [cytosol] + GDP [cytosol] + H+ [cytosol] + Phosphate [cytosol]
   Genes: k141_63_148
   MetaNetX MNXR99513

124. Enterochelin transport2 via ABC system periplasm (FEENTER2tpp)
   ATP [cytosol] + Enterochelin [cytosol] + H2O [cytosol] => ADP [cytosol] + Enterochelin [periplasm] + H+ [cytosol] + Phosphate [cytosol]
   Genes: k141_203_45 or k141_209_116
   MetaNetX MNXR99542

125. Enterochelin transport (secretion) (FEENTERtpp)
   Enterochelin [cytosol] + H+ [periplasm] => Enterochelin [periplasm] + H+ [cytosol]
   Genes: k141_118_142
   Rhea 29435, 29436; MetaNetX MNXR99550

126. FMN transporter, periplasm (FMNt)
   FMN C17H19N4O9P [cytosol] => FMN C17H19N4O9P [periplasm]
   Genes: k141_93_379

127. Formamide transport (FOAMtrpp)
   Formamide [cytosol] <=> Formamide [periplasm]
   MetaNetX MNXR99611

128. D-fructuronate transport via proton symport, reversible (periplasm) (FRUURt2rpp)
   D-Fructuronate [periplasm] + H+ [periplasm] => D-Fructuronate [cytosol] + H+ [cytosol]
   Genes: k141_168_71
   Rhea 28871, 28872; MetaNetX MNXR99658

129. L-fucose transport via proton symport (periplasm) (FUCtpp)
   L-Fucose [periplasm] + H+ [periplasm] => L-Fucose [cytosol] + H+ [cytosol]
   Genes: k141_145_197
   MetaNetX MNXR99703

130. Fumarate transport via proton symport (2 H) (periplasm) (FUMt2_2pp)
   Fumarate [periplasm] + 2 H+ [periplasm] => Fumarate [cytosol] + 2 H+ [cytosol]
   Genes: k141_33_8
   Rhea 29331, 29332; MetaNetX MNXR99711

131. Fumarate transport via proton symport (3 H) (periplasm) (FUMt2_3pp)
   Fumarate [periplasm] + 3 H+ [periplasm] => Fumarate [cytosol] + 3 H+ [cytosol]
   Genes: k141_118_112 or k141_169_114 or k141_169_129
   MetaNetX MNXR99712

132. Sn-glycerol-3-phosphocholine transport via ABC system (periplasm) (G3PCabcpp)
   ATP [cytosol] + Sn-Glycero-3-phosphocholine [periplasm] + H2O [cytosol] => ADP [cytosol] + Sn-Glycero-3-phosphocholine [cytosol] + H+ [cytosol] + Phosphate [cytosol]
   Genes: k141_63_101 and k141_63_102 and k141_63_103 and k141_63_104
   MetaNetX MNXR99873

133. Sn-glycerol-3-phosphoethanolamine transport via ABC system (periplasm) (G3PEabcpp)
   ATP [cytosol] + Sn-Glycero-3-phosphoethanolamine [periplasm] + H2O [cytosol] => ADP [cytosol] + Sn-Glycero-3-phosphoethanolamine [cytosol] + H+ [cytosol] + Phosphate [cytosol]
   Genes: k141_63_101 and k141_63_102 and k141_63_103 and k141_63_104
   MetaNetX MNXR99883

134. Sn-glycerol-3-phosphoglycerol transport via ABC system (periplasm) (G3PGabcpp)
   ATP [cytosol] + Glycerophosphoglycerol [periplasm] + H2O [cytosol] => ADP [cytosol] + Glycerophosphoglycerol [cytosol] + H+ [cytosol] + Phosphate [cytosol]
   Genes: k141_63_101 and k141_63_102 and k141_63_103 and k141_63_104
   MetaNetX MNXR99885

135. Sn-glycerol-3-phosphoethanolamine transport via ABC system (periplasm) (G3PIabcpp)
   ATP [cytosol] + Sn-Glycero-3-phospho-1-inositol [periplasm] + H2O [cytosol] => ADP [cytosol] + Sn-Glycero-3-phospho-1-inositol [cytosol] + H+ [cytosol] + Phosphate [cytosol]
   Genes: k141_63_101 and k141_63_102 and k141_63_103 and k141_63_104
   MetaNetX MNXR99887

136. Sn-glycerol-3-phosphoserine transport via ABC system (periplasm) (G3PSabcpp)
   ATP [cytosol] + Glycerophosphoserine [periplasm] + H2O [cytosol] => ADP [cytosol] + Glycerophosphoserine [cytosol] + H+ [cytosol] + Phosphate [cytosol]
   Genes: k141_63_101 and k141_63_102 and k141_63_103 and k141_63_104
   MetaNetX MNXR99892

137. Glucose-6-phosphate transport via phosphate antiport (periplasm) (G6Pt6_2pp)
   D-Glucose 6-phosphate [periplasm] + 2 Phosphate [cytosol] => D-Glucose 6-phosphate [cytosol] + 2 Phosphate [periplasm]
   Genes: k141_82_1
   MetaNetX MNXR99913

138. L-galactonate transport via proton symport (periplasm) (GALCTNLt2pp)
   L-Galactonate [periplasm] + H+ [periplasm] => L-Galactonate [cytosol] + H+ [cytosol]
   Genes: k141_168_118
   Rhea 28823, 28824; MetaNetX MNXR99958

139. D-galactonate transport via proton symport (periplasm) (GALCTNt2pp)
   D-Galactonate [periplasm] + H+ [periplasm] => D-Galactonate [cytosol] + H+ [cytosol]
   Genes: k141_82_27
   Rhea 29835, 29836; MetaNetX MNXR99960

140. D-galactarte transport via proton symport, reversible (periplasm) (GALCTt2rpp)
   D-Galactarate [periplasm] + H+ [periplasm] => D-Galactarate [cytosol] + H+ [cytosol]
   Genes: k141_123_112 or k141_145_209 or k141_82_27 or k141_96_2
   MetaNetX MNXR99962

141. D-galacturonate transport via proton symport, reversible (periplasm) (GALURt2rpp)
   D-Galacturonate [periplasm] + H+ [periplasm] => D-Galacturonate [cytosol] + H+ [cytosol]
   Genes: k141_123_82 or (k141_145_20 and k141_145_22)
   MetaNetX MNXR100020

142. D-galactose transport via ABC system (periplasm) (GALabcpp), EC 3.6.3.17
   ATP [cytosol] + D-Galactose [periplasm] + H2O [cytosol] => ADP [cytosol] + D-Galactose [cytosol] + H+ [cytosol] + Phosphate [cytosol]
   Genes: (k141_191_42 and k141_191_43 and k141_191_45) or (k141_96_101 and k141_96_102 and k141_96_103) or (k141_191_42 and k141_191_43 and k141_191_44 and k141_191_45)
   MetaNetX MNXR100023

143. D-galactose transport in via proton symport (periplasm) (GALt2pp)
   D-Galactose [periplasm] + H+ [periplasm] => D-Galactose [cytosol] + H+ [cytosol]
   Genes: k141_145_35
   Rhea 29019, 29020; MetaNetX MNXR100026

144. D-Glucosamine 6-phosphate transport via phosphate antiport (periplasm) (GAM6Pt6_2pp)
   D-Glucosamine 6-phosphate [periplasm] + 2 Phosphate [cytosol] => D-Glucosamine 6-phosphate [cytosol] + 2 Phosphate [periplasm]
   Genes: k141_82_1
   MetaNetX MNXR100032

145. D-gluconate transport via proton symport, reversible (periplasm) (GLCNt2rpp)
   D-Gluconate [periplasm] + H+ [periplasm] => D-Gluconate [cytosol] + H+ [cytosol]
   Genes: k141_168_71 or k141_191_9 or k141_63_116 or k141_63_141
   Rhea 28831, 28832; MetaNetX MNXR100209